Fructose and mannose metabolism - Klebsiella pneumoniae Kp52.145
KEGG pathway kpnk00051
Organism: Klebsiella pneumoniae Kp52.145 (Prokaryotes > Bacteria > Enterobacteria > Klebsiella)
Genes are placed on KEGG's reference pathway by orthology. The organism may not use every step.
Class: Metabolism > Carbohydrate metabolism

## GDP-Man biosynthesis, Fru-6P => GDP-Man (module M01000, complete in this genome)
1. D-Fructose 6-phosphate <=> D-Mannose 6-phosphate. D-Mannose 6-phosphate <=> D-Fructose 6-phosphate (R00772, EC 5.3.1.8). Catalysed by mannose-6-phosphate isomerase: manA (BN49_2577).
2. D-Mannose 6-phosphate <=> D-Mannose 1-phosphate (R01818, EC 5.4.2.8). Catalysed by phosphomannomutase: manB (BN49_3713).
3. D-Mannose 1-phosphate => GDP-mannose. GTP + D-Mannose 1-phosphate <=> Diphosphate + GDP-mannose (R00885, EC 2.7.7.13). Catalysed by mannose-1-phosphate guanylyltransferase: manC (BN49_3714).

## Further reactions
D-Fructose => D-Fructose 6-phosphate. ATP + D-Fructose <=> ADP + D-Fructose 6-phosphate (R00760, EC 2.7.1.4). Catalysed by fructokinase: unnamed protein product (BN49_1051), scrK (BN49_1559), yajF (BN49_1311).
D-Fructose 6-phosphate => D-Fructose 1,6-bisphosphate. ATP + D-Fructose 6-phosphate <=> ADP + D-Fructose 1,6-bisphosphate (R00756, EC 2.7.1.11). Catalysed by 6-phosphofructokinase 1: pfkA (BN49_4633), unnamed protein product (BN49_4667); 6-phosphofructokinase 2: pfkB (BN49_3292).
D-Fructose 1,6-bisphosphate => D-Fructose 6-phosphate. D-Fructose 1,6-bisphosphate + H2O <=> D-Fructose 6-phosphate + Orthophosphate (R00762, EC 3.1.3.11). Catalysed by fructose-1,6-bisphosphatase II: glpX (BN49_0106); fructose-1,6-bisphosphatase I: fbp (BN49_4811).
D-Fructose 1,6-bisphosphate <=> D-Glyceraldehyde 3-phosphate. D-Fructose 1,6-bisphosphate <=> Glycerone phosphate + D-Glyceraldehyde 3-phosphate (R01068, EC 4.1.2.13). Catalysed by fructose-bisphosphate aldolase, class II: unnamed protein product (BN49_4664), fba (BN49_1323), fbaA (BN49_0737); fructose-bisphosphate aldolase, class I: fbaB (BN49_3766).
D-Glyceraldehyde 3-phosphate <=> Glycerone phosphate (R01015, EC 5.3.1.1). Catalysed by triosephosphate isomerase (TIM): tpiA (BN49_0102).
D-Fructose 1-phosphate <=> Glycerone phosphate + D-Glyceraldehyde (R02568, EC 4.1.2.13). Catalysed by fructose-bisphosphate aldolase, class II: unnamed protein product, fba, fbaA; fructose-bisphosphate aldolase, class I: fbaB.
D-Glyceraldehyde => D-Glyceraldehyde 3-phosphate. ATP + D-Glyceraldehyde <=> ADP + D-Glyceraldehyde 3-phosphate (R01059, EC 2.7.1.28). Catalysed by triose/dihydroxyacetone kinase / FAD-AMP lyase (cyclizing): dhaK1 (BN49_0609).
D-Fructose 1-phosphate => D-Fructose 1,6-bisphosphate. ATP + D-Fructose 1-phosphate <=> ADP + D-Fructose 1,6-bisphosphate (R13203, EC 2.7.1.56). Catalysed by 1-phosphofructokinase: fruK (BN49_3816).
D-Fructose => D-Fructose 1-phosphate. Protein N(pi)-phospho-L-histidine + D-Fructose <=> Protein histidine + D-Fructose 1-phosphate (R03232, EC 2.7.1.202). Catalysed by fructose PTS system EIIA component: unnamed protein product (BN49_2838); fructose PTS system EIIB component: unnamed protein product (BN49_2837); fructose PTS system EIIBC or EIIC component: unnamed protein product (BN49_2836), unnamed protein product (BN49_3815).
D-Mannose => D-Mannose 6-phosphate. Protein N(pi)-phospho-L-histidine + D-Mannose <=> Protein histidine + D-Mannose 6-phosphate (R02630, EC 2.7.1.191). Catalysed by mannose PTS system EIIA component: unnamed protein product (BN49_1603); mannose PTS system EIIAB component: unnamed protein product (BN49_3438); mannose PTS system EIIC component: unnamed protein product (BN49_3439); mannose PTS system EIID component: unnamed protein product (BN49_3440).
L-Rhamnose <=> L-Rhamnulose (R02437, EC 5.3.1.14). Catalysed by L-rhamnose isomerase: rhaA (BN49_4644).
L-Rhamnulose => L-Rhamnulose 1-phosphate. ATP + L-Rhamnulose <=> ADP + L-Rhamnulose 1-phosphate (R03014, EC 2.7.1.5). Catalysed by rhamnulokinase: rhaB (BN49_4643).
L-Rhamnulose 1-phosphate => (S)-Lactaldehyde + Glycerone phosphate. L-Rhamnulose 1-phosphate <=> Glycerone phosphate + (S)-Lactaldehyde (R02263, EC 4.1.2.19). Catalysed by rhamnulose-1-phosphate aldolase: rhaD (BN49_4645).
L-Rhamnonate => 2-Dehydro-3-deoxy-L-rhamnonate. L-Rhamnonate <=> 2-Dehydro-3-deoxy-L-rhamnonate + H2O (R03774, EC 4.2.1.90). Catalysed by L-rhamnonate dehydratase: rhmD (BN49_3869).
2-Dehydro-3-deoxy-L-rhamnonate => (S)-Lactaldehyde. 2-Dehydro-3-deoxy-L-rhamnonate <=> (S)-Lactaldehyde + Pyruvate (R02261, EC 4.1.2.53). Catalysed by 2-dehydro-3-deoxy-L-rhamnonate aldolase: rhmA (BN49_3867).
alpha-D-Glucose <=> D-Fructose (R00878, EC 5.3.1.5). Catalysed by xylose isomerase: xylA2 (BN49_4724), xylA (BN49_0181).
D-Sorbitol => Sorbitol 6-phosphate. Protein N(pi)-phospho-L-histidine + D-Sorbitol <=> Protein histidine + Sorbitol 6-phosphate (R05820, EC 2.7.1.198). Catalysed by glucitol/sorbitol PTS system EIIA component: unnamed protein product (BN49_2211), srlB (BN49_1089); glucitol/sorbitol PTS system EIIB component: srlE (BN49_1090); glucitol/sorbitol PTS system EIIC component: unnamed protein product (BN49_1091).
Sorbitol 6-phosphate <=> Sorbose 1-phosphate. Sorbitol 6-phosphate + NADP+ <=> Sorbose 1-phosphate + NADPH + H+ (R03234, EC 1.1.1.-). Catalysed by L-sorbose 1-phosphate reductase: sorE (BN49_5031).
Sorbitol 6-phosphate <=> D-Fructose 6-phosphate. Sorbitol 6-phosphate + NAD+ <=> D-Fructose 6-phosphate + NADH + H+ (R07133, EC 1.1.1.140). Catalysed by sorbitol-6-phosphate 2-dehydrogenase: srlD (BN49_1088), sorD (BN49_5026).
L-Fucose <=> L-Fuculose (R03163, EC 5.3.1.25, 5.3.1.3). Catalysed by L-fucose/D-arabinose isomerase: fucI (BN49_0959).
L-Fuculose => L-Fuculose 1-phosphate. ATP + L-Fuculose <=> ADP + L-Fuculose 1-phosphate (R03241, EC 2.7.1.51). Catalysed by L-fuculokinase: fucK (BN49_0958).
L-Fuculose 1-phosphate => (S)-Lactaldehyde + Glycerone phosphate. L-Fuculose 1-phosphate <=> Glycerone phosphate + (S)-Lactaldehyde (R02262, EC 4.1.2.17). Catalysed by L-fuculose-phosphate aldolase: fucA (BN49_0961).
D-Allose 6-phosphate <=> D-Allulose 6-phosphate (R09030, EC 5.3.1.6). Catalysed by ribose 5-phosphate isomerase B: unnamed protein product (BN49_2212).
D-Allulose 6-phosphate <=> D-Fructose 6-phosphate (R09031, EC 5.1.3.-). Catalysed by D-allulose-6-phosphate 3-epimerase: alsE (BN49_2810), alsE2 (BN49_2839).
L-Sorbose => Sorbose 1-phosphate. Protein N(pi)-phospho-L-histidine + L-Sorbose <=> Protein histidine + Sorbose 1-phosphate (R04076, EC 2.7.1.206). Catalysed by sorbose PTS system EIIA component: sorF (BN49_5027); sorbose PTS system EIIB component: sorB (BN49_5028); sorbose PTS system EIIC component: sorA (BN49_5029); sorbose PTS system EIID component: sorM (BN49_5030).
D-Mannitol 1-phosphate <=> D-Fructose 6-phosphate. D-Mannitol 1-phosphate + NAD+ <=> D-Fructose 6-phosphate + NADH + H+ (R00758, EC 1.1.1.17). Catalysed by mannitol-1-phosphate 5-dehydrogenase: mtlD (BN49_0168).
Mannitol <=> D-Fructose. Mannitol + NAD+ <=> D-Fructose + NADH + H+ (R00868, EC 1.1.1.11). Catalysed by D-arabinitol 4-dehydrogenase: dalD (BN49_3760).
D-Mannitol 1-phosphate <=> Mannitol. D-Mannitol 1-phosphate + H2O <=> Mannitol + Orthophosphate (R02167, EC 3.1.3.22). Catalysed by mannitol-1-/sugar-/sorbitol-6-phosphatase: yfbT (BN49_3901); mannitol-1-/sugar-/sorbitol-6-/2-deoxyglucose-6-phosphatase: yniC (BN49_2377), unnamed protein product (BN49_3757).
Mannitol => D-Mannitol 1-phosphate. Protein N(pi)-phospho-L-histidine + Mannitol <=> Protein histidine + D-Mannitol 1-phosphate (R02704, EC 2.7.1.197). Catalysed by mannitol PTS system EIIA component: unnamed protein product (BN49_2790); mannitol PTS system EIICBA or EIICB component: mtlA (BN49_0169).

## Modules complete in this genome
GDP-Man biosynthesis, Fru-6P => GDP-Man (M01000)
